GCA_001077535.2 (dienerlab/2026_strain_course): 6-gingerol analog biosynthesis (engineered)
Organism: an organism or community that the file does not name
45 reactions and 5 genes.

1. Butanoate:CoA ligase (AMP-forming) (rxn00873_c0), EC 6.2.1.2, 6.2.1.3
   ATP + CoA + Butyrate -> PPi + H+ + AMP + Butyryl-CoA  (cytosol)
   KEGG R01176; MetaNetX MNXR106852

2. Palmitate:CoA ligase (AMP-forming) (rxn00947_c0), EC 6.2.1.2, 6.2.1.3
   ATP + CoA + Palmitate -> PPi + H+ + AMP + Palmitoyl-CoA  (cytosol)
   KEGG R01280; MetaNetX MNXR99153

3. acyl-CoA oxidase (hexadecanoyl-CoA), peroxisomal (rxn09476_c0), EC 1.3.3.6
   O2 + Palmitoyl-CoA -> H2O2 + (2E)-Hexadecenoyl-CoA  (cytosol)
   Genes: CP011968_1_1023 or CP011968_1_2063 or CP011968_1_851

4. 4-Coumarate:CoA ligase (AMP-forming) (rxn01182_c0), EC 6.2.1.12
   ATP + CoA + 4-Coumarate -> PPi + H+ + AMP + 4-Coumaroyl-CoA  (cytosol)
   Genes: CP011968_1_2141
   KEGG R01616; MetaNetX MNXR94998

5. Caffeate:CoA ligase (AMP-forming) (rxn01427_c0), EC 6.2.1.12
   ATP + CoA + Caffeate -> PPi + H+ + AMP + Caffeoyl-CoA  (cytosol)
   Genes: CP011968_1_2141
   KEGG R01943; MetaNetX MNXR96446

6. Ferulate:CoA ligase (AMP-forming) (rxn01571_c0), EC 6.2.1.34
   ATP + CoA + Ferulate -> PPi + H+ + AMP + Feruloyl-CoA  (cytosol)
   Genes: CP011968_1_2141
   KEGG R02194; MetaNetX MNXR99582

7. Sinapate:CoA ligase (AMP-forming) (rxn01590_c0), EC 6.2.1.12
   ATP + CoA + Sinapate -> PPi + H+ + AMP + Sinapoyl-CoA  (cytosol)
   Genes: CP011968_1_2141
   KEGG R02221; MetaNetX MNXR107386

8. trans-Cinnamate:CoA ligase (AMP-forming) (rxn01613_c0), EC 6.2.1.12
   ATP + CoA + (E)-Cinnamate -> PPi + H+ + AMP + Cinnamoyl-CoA  (cytosol)
   Genes: CP011968_1_2141
   KEGG R02255; MetaNetX MNXR107411

9. (S)-Hydroxyoctanoyl-CoA:NAD+ oxidoreductase (rxn03246_c0), EC 1.1.1.35
   NAD + (S)-Hydroxyoctanoyl-CoA <-> H+ + NADH + 3-Oxooctanoyl-CoA  (cytosol)
   Genes: CP011968_1_1027
   KEGG R04745; MetaNetX MNXR100544

10. 4-coumarate:CoA ligase (AMP-forming) (rxn04437_c0), EC 6.2.1.12
   ATP + CoA + 5-Hydroxyferulate -> PPi + AMP + 5-Hydroxyferuloyl-CoA  (cytosol)
   Genes: CP011968_1_2141
   KEGG R06583; MetaNetX MNXR110369

11. FACOAL140(ISO) (rxn05247_c0), EC 6.2.1.2, 6.2.1.3
   ATP + CoA + fa1 -> PPi + AMP + fa1coa  (cytosol)

12. FACOAL150(anteiso) (rxn05248_c0), EC 6.2.1.2, 6.2.1.3
   ATP + CoA + fa4 -> PPi + AMP + fa4coa  (cytosol)

13. FACOAL150(ISO) (rxn05249_c0), EC 6.2.1.2, 6.2.1.3
   ATP + CoA + fa3 -> PPi + AMP + fa3coa  (cytosol)

14. FACOAL160(ISO) (rxn05250_c0), EC 6.2.1.2, 6.2.1.3
   ATP + CoA + fa6 -> PPi + AMP + fa6coa  (cytosol)

15. FACOAL170(anteiso) (rxn05251_c0), EC 6.2.1.2, 6.2.1.3
   ATP + CoA + fa12 -> PPi + AMP + fa12coa  (cytosol)

16. FACOAL170(ISO) (rxn05252_c0), EC 6.2.1.2, 6.2.1.3
   ATP + CoA + fa11 -> PPi + AMP + fa11coa  (cytosol)

17. acyl-coenzyme A ligase (rxn05736_c0), EC 6.2.1.2, 6.2.1.3
   ATP + CoA + Myristic acid -> PPi + H+ + AMP + Myristoyl-CoA  (cytosol)

18. acyl-CoA oxidase (rxn09477_c0), EC 1.3.3.6
   O2 + Myristoyl-CoA -> H2O2 + (2E)-Tetradecenoyl-CoA  (cytosol)
   Genes: CP011968_1_1023 or CP011968_1_2063 or CP011968_1_851

19. fatty-acid-CoA ligase (decanoate transport via vectoral Co-A coupling) (rxn08448_c0), EC 6.2.1.2, 6.2.1.3
   ATP [cytosol] + CoA [cytosol] + H+ [extracellular space] + Decanoate [extracellular space] -> PPi [cytosol] + 2 H+ [cytosol] + AMP [cytosol] + Decanoyl-CoA [cytosol]

20. acyl-CoA oxidase (decanoyl-CoA), peroxisomal (rxn09479_c0), EC 1.3.3.6
   O2 + Decanoyl-CoA -> H2O2 + (2E)-Decenoyl-CoA  (cytosol)
   Genes: CP011968_1_1023 or CP011968_1_2063 or CP011968_1_851

21. fatty-acid-CoA ligase (dodecanoate transport via vectoral Co-A coupling) (rxn08449_c0), EC 6.2.1.2, 6.2.1.3
   ATP [cytosol] + CoA [cytosol] + H+ [extracellular space] + ddca [extracellular space] -> PPi [cytosol] + 2 H+ [cytosol] + AMP [cytosol] + Lauroyl-CoA [cytosol]

22. acyl-CoA oxidase (dodecanoyl-CoA), peroxisomal (rxn09478_c0), EC 1.3.3.6
   O2 + Lauroyl-CoA -> H2O2 + (2E)-Dodecenoyl-CoA  (cytosol)
   Genes: CP011968_1_1023 or CP011968_1_2063 or CP011968_1_851

23. fatty-acid-CoA ligase (tetradecanoate transport via vectoral Co-A coupling) (rxn08450_c0), EC 6.2.1.2, 6.2.1.3
   ATP [cytosol] + CoA [cytosol] + H+ [extracellular space] + Myristic acid [extracellular space] -> PPi [cytosol] + 2 H+ [cytosol] + AMP [cytosol] + Myristoyl-CoA [cytosol]

24. fatty-acid-CoA ligase (tetradecenoate transport via vectoral Co-A coupling) (rxn08451_c0), EC 6.2.1.2, 6.2.1.3
   ATP [cytosol] + CoA [cytosol] + H+ [extracellular space] + tetradecenoate [extracellular space] -> PPi [cytosol] + H+ [cytosol] + AMP [cytosol] + Tetradecenoyl-CoA [cytosol]

25. fatty-acid-CoA ligase (hexadecanoate transport via vectoral Co-A coupling) (rxn08452_c0), EC 6.2.1.2, 6.2.1.3
   ATP [cytosol] + CoA [cytosol] + H+ [extracellular space] + Palmitate [extracellular space] -> PPi [cytosol] + 2 H+ [cytosol] + AMP [cytosol] + Palmitoyl-CoA [cytosol]

26. fatty-acid-CoA ligase (hexadecenoate transport via vectoral Co-A coupling) (rxn08453_c0), EC 6.2.1.2, 6.2.1.3
   ATP [cytosol] + CoA [cytosol] + H+ [extracellular space] + hexadecenoate [extracellular space] -> PPi [cytosol] + H+ [cytosol] + AMP [cytosol] + Hexadecenoyl-CoA [cytosol]

27. fatty-acid-CoA ligase (octadecanoate transport via vectoral Co-A coupling) (rxn08454_c0), EC 6.2.1.2, 6.2.1.3
   ATP [cytosol] + CoA [cytosol] + H+ [extracellular space] + ocdca [extracellular space] -> PPi [cytosol] + 2 H+ [cytosol] + AMP [cytosol] + strcoa [cytosol]

28. acyl-CoA oxidase (octadecanoyl-CoA), peroxisomal (rxn09475_c0), EC 1.3.3.6
   H+ + O2 + strcoa -> H2O2 + (2E)-Octadecenoyl-CoA  (cytosol)
   Genes: CP011968_1_1023 or CP011968_1_2063 or CP011968_1_851

29. fatty-acid-CoA ligase (octadecenoate transport via vectoral Co-A coupling) (rxn08455_c0), EC 6.2.1.2, 6.2.1.3
   ATP [cytosol] + CoA [cytosol] + H+ [extracellular space] + octadecenoate [extracellular space] -> PPi [cytosol] + H+ [cytosol] + AMP [cytosol] + Octadecenoyl-CoA [cytosol]

30. fatty-acid-CoA ligase (hexanoate transport via vectoral Co-A coupling) (rxn08456_c0), EC 6.2.1.2, 6.2.1.3
   ATP [cytosol] + CoA [cytosol] + H+ [extracellular space] + Hexanoate [extracellular space] -> PPi [cytosol] + 2 H+ [cytosol] + AMP [cytosol] + Hexanoyl-CoA [cytosol]

31. fatty-acid-CoA ligase (octanoate transport via vectoral Co-A coupling) (rxn08457_c0), EC 6.2.1.2, 6.2.1.3
   ATP [cytosol] + CoA [cytosol] + H+ [extracellular space] + octanoate [extracellular space] -> PPi [cytosol] + 2 H+ [cytosol] + AMP [cytosol] + Octanoyl-CoA [cytosol]

32. octanoyl-CoA ligase (rxn09444_c0), EC 6.2.1.2, 6.2.1.3
   ATP + CoA + octanoate -> PPi + H+ + AMP + Octanoyl-CoA  (cytosol)
   MetaNetX MNXR99205

33. fatty-acid--CoA ligase (octadecynoate) (rxn09447_c0), EC 6.2.1.2, 6.2.1.3
   ATP + CoA + octadecynoate -> PPi + AMP + Octadecynoyl-CoA  (cytosol)

34. acyl-coenzyme A ligase (rxn09449_c0), EC 6.2.1.2, 6.2.1.3
   ATP + CoA + ocdca -> PPi + H+ + AMP + strcoa  (cytosol)
   MetaNetX MNXR99164

35. acyl-coenzyme A ligase (rxn09452_c0), EC 6.2.1.2, 6.2.1.3
   ATP + CoA + ddca -> PPi + H+ + AMP + Lauroyl-CoA  (cytosol)
   MetaNetX MNXR120051

36. fatty-acid--CoA ligase (decanoate), peroxisomal (rxn09453_c0), EC 6.2.1.2, 6.2.1.3
   ATP + CoA + Decanoate -> PPi + H+ + AMP + Decanoyl-CoA  (cytosol)
   MetaNetX MNXR118203

37. fatty-acid--CoA ligase (Iso-C16:1) (rxn10019_c0), EC 6.2.1.2, 6.2.1.3
   ATP + CoA + Fatty acid (Iso-C16:1) <-> PPi + H+ + AMP + Iso-C16:1 CoA  (cytosol)

38. fatty-acid--CoA ligase (anteiso-C17:1) (rxn10020_c0), EC 6.2.1.2, 6.2.1.3
   ATP + CoA + Fatty acid (Anteiso-C17:1) <-> PPi + H+ + AMP + Anteiso-C17:1 CoA  (cytosol)

39. fatty-acid--CoA ligase (Iso-C17:1) (rxn10021_c0), EC 6.2.1.2, 6.2.1.3
   ATP + CoA + Fatty acid (Iso-C17:1) <-> PPi + H+ + AMP + Iso-C17:1 CoA  (cytosol)

40. fatty-acid--CoA ligase (Iso-C14:0) (rxn10404_c0), EC 6.2.1.2, 6.2.1.3
   ATP + CoA + fa1 -> PPi + AMP + Iso-C14:0 CoA  (cytosol)

41. fatty-acid--CoA ligase (anteiso-C15:0) (rxn10405_c0), EC 6.2.1.2, 6.2.1.3
   ATP + CoA + fa4 -> PPi + AMP + Anteiso-C15:0 CoA  (cytosol)

42. fatty-acid--CoA ligase (Iso-C15:0) (rxn10406_c0), EC 6.2.1.2, 6.2.1.3
   ATP + CoA + fa3 -> PPi + AMP + Iso-C15:0 CoA  (cytosol)

43. fatty-acid--CoA ligase (Iso-C16:0) (rxn10407_c0), EC 6.2.1.2, 6.2.1.3
   ATP + CoA + fa6 -> PPi + AMP + Iso-C16:0 CoA  (cytosol)

44. fatty-acid--CoA ligase (Iso-C17:0) (rxn10409_c0), EC 6.2.1.2, 6.2.1.3
   ATP + CoA + fa11 -> PPi + AMP + Iso-C17:0 CoA  (cytosol)

45. acyl coa transferase (c18:1(c9)) (rxn12282_c0), EC 6.2.1.2, 6.2.1.3
   ATP + CoA + Oleate -> PPi + H+ + AMP + cis-octadec-9-enoyl-coa  (cytosol)
   MetaNetX MNXR122919

Genes: CP011968_1_2141, CP011968_1_1027, CP011968_1_1023, CP011968_1_2063, CP011968_1_851